AGORA2 Clostridium sp HGF2: Histidine metabolism
Organism: Clostridium sp HGF2
11 reactions and 12 genes.

reaction | equation | compartment | EC | gene rule | PMID
ATPPRT: ATP phosphoribosyltransferase | ATP + 5-Phospho-alpha-D-ribose 1-diphosphate -> Diphosphate + 1-(5-Phosphoribosyl)-ATP | cytosol | 2.4.2.17 | HMPREF9406_RS07055 or (HMPREF9406_RS07060 and unknown gene) | -
PRATPP: phosphoribosyl-ATP pyrophosphatase | Water + 1-(5-Phosphoribosyl)-ATP -> proton + Diphosphate + 1-(5-Phosphoribosyl)-AMP | cytosol | 3.6.1.31 | HMPREF9406_RS07015 and (HMPREF9406_RS07015 or HMPREF9406_RS07020) | -
PRAMPC: phosphoribosyl-AMP cyclohydrolase | Water + 1-(5-Phosphoribosyl)-AMP -> 1-(5-Phosphoribosyl)-5-[(5-phosphoribosylamino)methylideneamino]imidazole-4-carboxamide | cytosol | 3.5.4.19 | (HMPREF9406_RS07015 or HMPREF9406_RS07020) and HMPREF9406_RS07015 | -
PRMICI: 1-(5-phosphoribosyl)-5-[(5-phosphoribosylamino)methylideneamino)imidazole-4-carboxamide isomerase | 1-(5-Phosphoribosyl)-5-[(5-phosphoribosylamino)methylideneamino]imidazole-4-carboxamide <-> 5-[(5-phospho-1-deoxyribulos-1-ylamino)methylideneamino]-1-(5-phosphoribosyl)imidazole-4-carboxamide | cytosol | 5.3.1.16 | HMPREF9406_RS07030 | -
IG3PS: Imidazole-glycerol-3-phosphate synthase | L-glutamine + 5-[(5-phospho-1-deoxyribulos-1-ylamino)methylideneamino]-1-(5-phosphoribosyl)imidazole-4-carboxamide -> 5-Amino-1-(5-Phospho-D-ribosyl)imidazole-4-carboxamide + D-erythro-1-(Imidazol-4-yl)glycerol 3-phosphate + L-glutamate + proton | cytosol | 2.4.2.- | HMPREF9406_RS07025 and HMPREF9406_RS07035 | -
IGPDH: imidazoleglycerol-phosphate dehydratase | D-erythro-1-(Imidazol-4-yl)glycerol 3-phosphate -> Water + 3-(Imidazol-4-yl)-2-oxopropyl phosphate | cytosol | 4.2.1.19 | HMPREF9406_RS07040 | -
HSTPTr: Histidinol-phosphate aminotransferase (EC 2.6.1.9) | 2-Oxoglutarate + L-Histidinol phosphate <-> L-glutamate + 3-(Imidazol-4-yl)-2-oxopropyl phosphate | cytosol | 2.6.1.9 | HMPREF9406_RS07045 and unknown gene | -
HISTP: histidinol-phosphatase | Water + L-Histidinol phosphate -> L-Histidinol + hydrogenphosphate | cytosol | 3.1.3.15 | HMPREF9406_RS11245 | -
HISTDOX: L-histidinol:NAD+ oxidoreductase | L-Histidinol + Nicotinamide adenine dinucleotide <-> proton + L-Histidinal + Nicotinamide adenine dinucleotide - reduced | cytosol | - | HMPREF9406_RS07050 | -
HISTLOX: L-histidinal:NAD+ oxidoreductase | Water + L-Histidinal + Nicotinamide adenine dinucleotide -> 2 proton + L-histidine + Nicotinamide adenine dinucleotide - reduced | cytosol | - | HMPREF9406_RS07050 | -
IMACTD: Imidazole Acetaldeyde Dehydrogenase | Water + imidazole-4-acetaldehyde + Nicotinamide adenine dinucleotide -> 2 proton + imidazol-4-ylacetate + Nicotinamide adenine dinucleotide - reduced | cytosol | 1.2.1.3 | HMPREF9406_RS05755 | -

Genes: HMPREF9406_RS07055, HMPREF9406_RS07060, HMPREF9406_RS07050, HMPREF9406_RS11245, HMPREF9406_RS07045, HMPREF9406_RS07025, HMPREF9406_RS07035, HMPREF9406_RS07040, HMPREF9406_RS05755, HMPREF9406_RS07015, HMPREF9406_RS07020, HMPREF9406_RS07030